Lysine biosynthesis in Lactiplantibacillus plantarum
Subsystem of Lactobacillus plantarum strain Nizo2256 (Tjmoutinho/Lactobacillus), a genome-scale metabolic model of Lactiplantibacillus plantarum. It holds 7 reactions and 4 genes.
The model file names no subsystems; reactions are grouped by the subsystem or pathway that their identifiers have in BiGG, VMH, KEGG or MetaCyc, so a group may be only a fragment of its pathway.

1. N6-Acetyl-LL-2,6-diaminoheptanedioate amidohydrolase (rxn01972_c), EC 3.5.1.47
   H2O + N-acetyl-LL-2,6-diaminopimelate <=> Acetate + LL-2,6-Diaminopimelate  (cytosol)
   Genes: 1590_._227_._peg_._1208

2. LL-2,6-Diaminoheptanedioate 2-epimerase (rxn01974_c), EC 5.1.1.7
   LL-2,6-Diaminopimelate <=> meso-2,6-Diaminopimelate  (cytosol)
   Genes: 1590_._227_._peg_._1944

3. meso-2,6-diaminoheptanedioate carboxy-lyase (L-lysine-forming) (rxn00313_c), EC 4.1.1.20
   H+ + meso-2,6-Diaminopimelate <=> CO2 + L-Lysine  (cytosol)
   Genes: 1590_._227_._peg_._1595

4. UDP-N-acetylmuramoyl-L-alanyl-D-glutamate:(L)-meso-2,6-diaminoheptanedioate gamma-ligase (ADP-forming) (rxn02011_c), EC 6.3.2.13
   ATP + meso-2,6-Diaminopimelate + UDP-N-acetylmuramoyl-L-alanyl-D-glutamate => ADP + Phosphate + H+ + UDP-N-acetylmuramoyl-L-alanyl-D-gamma-glutamyl-meso-2-6-diaminopimelate  (cytosol)

5. UDP-N-acetylmuramoyl-L-alanyl-D-glutamyl-meso-2,6-diaminoheptanedioate:D-alanyl-D-alanine ligase(ADP-forming) (rxn03164_c), EC 6.3.2.10, 6.3.2.15
   ATP + Ala-Ala + UDP-N-acetylmuramoyl-L-alanyl-D-gamma-glutamyl-meso-2-6-diaminopimelate => ADP + Phosphate + H+ + UDP-N-acetylmuramoyl-L-alanyl-D-glutamyl-6-carboxy-L-lysyl-D-alanyl- D-alanine  (cytosol)

6. rxn03012 (rxn03012_c), EC 3.5.99.-
   L-2-Amino-6-oxopimelate => H2O + H+ + tetrahydrodipicolinate  (cytosol)

7. Acetyl-CoA:L-2,3,4,5-tetrahydrodipicolinate N2-acetyltransferase (rxn03030_c), EC 2.3.1.89
   H2O + Acetyl-CoA + tetrahydrodipicolinate <=> CoA + L-2-Acetamido-6-oxopimelate  (cytosol)
   Genes: 1590_._227_._peg_._1209